KBase model GCF_000025345.1: Pentose and glucuronate interconversions
Organism: Geodermatophilus obscurus DSM 43160
9 reactions and 10 genes.
The model file names no subsystems; reactions are grouped by the subsystem or pathway that their identifiers have in BiGG, VMH, KEGG or MetaCyc, so a group may be only a fragment of its pathway.

- ATP + D-Ribulose <=> ADP + H+ + D-Ribulose5-phosphate in the cytosol. ATP:D-ribulose 5-phosphotransferase (EC 2.7.1.16, 2.7.1.47), encoded by GOBS_RS01200. KEGG R01526.
- Xylose <=> D-Lyxulose in the cytosol. D-xylose aldose-ketose-isomerase (EC 5.3.1.5), encoded by GOBS_RS14560. KEGG R01432.
- ATP + D-Lyxulose <=> ADP + H+ + D-Xylulose5-phosphate in the cytosol. ATP:D-xylulose 5-phosphotransferase (EC 2.7.1.17), encoded by GOBS_RS14555. KEGG R01639.
- L-ribulose-5-phosphate <=> D-Xylulose5-phosphate in the cytosol. L-ribulose-5-phosphate 4-epimerase (EC 5.1.3.4), encoded by GOBS_RS01205. KEGG R05850.
- UTP + Glucose-1-phosphate <=> PPi + UDP-glucose in the cytosol. UTP:alpha-D-glucose-1-phosphate uridylyltransferase (EC 2.7.7.9), encoded by GOBS_RS04380. KEGG R00289.
- H2O + NADP + 2,5-Dioxopentanoate => NADPH + 2-Oxoglutarate + 2 H+ in the cytosol. 2,5-dioxopentanoate:NADP+ 5-oxidoreductase (EC 1.2.1.26, 1.2.1.3), encoded by GOBS_RS11725. KEGG R00264.
- NADP + L-Lyxitol <=> NADPH + H+ + L-Arabinose in the cytosol. L-Arabitol:NADP+ 1-oxidoreductase (EC 1.1.1.21), encoded by GOBS_RS24295 and GOBS_RS20560 and GOBS_RS13535. KEGG R01759.
- L-Arabinose <=> L-Ribulose in the cytosol. L-Arabinose aldose-ketose-isomerase (EC 5.3.1.4), encoded by GOBS_RS01210. KEGG R01761.
- ATP + L-Ribulose <=> ADP + H+ + L-ribulose-5-phosphate in the cytosol. ATP:L-ribulose 5-phosphotransferase (EC 2.7.1.16), encoded by GOBS_RS01200. KEGG R02439.